De Novo Triacylglycerol Biosynthesis TG(22:0/22:0/22:1(13Z)) (SMP0019596, PW020471)

Organism: Homo sapiens
Category: Metabolic

Summary:
A triglyceride (TG, triacylglycerol, TAG, or triacylglyceride) is an ester derived from glycerol and three fatty acids. Triglycerides are the main constituents of body fat in humans and other animals, as well as vegetable fat. They are also present in the blood to enable the bidirectional transference of adipose fat and blood glucose from the liver, and are a major component of human skin oils. (Wikipedia) De novo biosynthesis of triglycerides is also known as the phosphatidic acid pathway, and it is mainly associated with the liver and adipose tissue. All membrane-localized enzymes are coloured dark green in the image. First, dihydroxyacetone phosphate (or glycerone phosphate) from glycolysis is used by the cytosolic enzyme glycerol-3-phosphate dehydrogenase [NAD(+)] to synthesize sn-glycerol 3-phosphate. Second, the mitochondrial outer membrane enzyme glycerol-3-phosphate acyltransferase esterifies an acyl-group to the sn-1 position of sn-glycerol 3-phosphate to form 1-acyl-sn-glycerol 3-phosphate (lysophosphatidic acid or LPA). The next three steps are localized to the endoplasmic reticulum membrane. The enzyme 1-acyl-sn-glycerol-3-phosphate acyltransferase converts LPA into phosphatidic acid (1,2-diacyl-sn-glycerol 3-phosphate) by esterifying an acyl-group to the sn-2 position of the glycerol backbone. Next, magnesium-dependent phosphatidate phosphatase catalyzes the conversion of phosphatidic acid into diacylglycerol. Last, the enzyme diacylglycerol O-acyltransferase synthesizes triacylglycerol from diacylglycerol and a fatty acyl-CoA.

Proteins:
Glycerol-3-phosphate acyltransferase 1, mitochondrial (GPAM, Q9HCL2); Glycerol-3-phosphate dehydrogenase [NAD(+)], cytoplasmic (GPD1, P21695); 1-acyl-sn-glycerol-3-phosphate acyltransferase alpha (AGPAT1, Q99943); Diacylglycerol O-acyltransferase 1 (DGAT1, O75907); Phosphatidate phosphatase LPIN1 (LPIN1, Q14693)

Metabolites:
Coenzyme A; DG(22:0/22:0/0:0); Dihydroxyacetone phosphate; Docosanoyl-CoA; Erucoyl-CoA; Glycerol 3-phosphate; Hydrogen Ion; LPA(22:0/0:0); NAD; NADH; PA(22:0/22:0); Phosphate; TG(22:0/22:0/22:1(13Z)); Water

Reactions and transport:
1. NADH + Dihydroxyacetone phosphate + Hydrogen Ion => NAD + Glycerol 3-phosphate; catalyst: Glycerol-3-phosphate dehydrogenase [NAD(+)], cytoplasmic (GPD1)
2. Docosanoyl-CoA + Glycerol 3-phosphate => Coenzyme A + LPA(22:0/0:0); catalyst: Glycerol-3-phosphate acyltransferase 1, mitochondrial (GPAM)
3. Docosanoyl-CoA + LPA(22:0/0:0) => Coenzyme A + PA(22:0/22:0); catalyst: 1-acyl-sn-glycerol-3-phosphate acyltransferase alpha (AGPAT1)
4. PA(22:0/22:0) + Water => DG(22:0/22:0/0:0) + Phosphate; catalyst: Phosphatidate phosphatase LPIN1 (LPIN1)
5. DG(22:0/22:0/0:0) + Erucoyl-CoA => TG(22:0/22:0/22:1(13Z)) + Coenzyme A; catalyst: Diacylglycerol O-acyltransferase 1 (DGAT1)

Linked pathways:
Glycolysis via Dihydroxyacetone phosphate

References:
PMID 18238778, PMID 21873652, PMID 16214399, PMID 8944226, PMID 24549054, PMID 7772607, PMID 14702039, PMID 17974005